A KEGG organism pathway
Organism: Helicobacter pylori 52 (Prokaryotes > Bacteria > Campylobacterota > Helicobacter)
The steps and any description are KEGG's general ones. This genome's genes are matched to them by orthology.

[Reactions]
* 2-Hydroxymuconate <=> gamma-Oxalocrotonate (R03966, EC 5.3.2.6). Catalysed by 4-oxalocrotonate tautomerase: HPKB_0892.
* Acetoacetyl-CoA => Acetyl-CoA. 2 Acetyl-CoA <=> CoA + Acetoacetyl-CoA (R00238, EC 2.3.1.9). Catalysed by acetyl-CoA C-acetyltransferase: HPKB_0657.

The pathway described above: Benzoate degradation - Helicobacter pylori 52
KEGG pathway hpz00362
Class: Metabolism > Xenobiotics biodegradation and metabolism
